Lactobacillus kalixensis DSM 16043 (Tjmoutinho/Lactobacillus): Pentose phosphate pathway
Organism: Lactobacillus kalixensis DSM 16043
14 reactions and 13 genes.
The model file names no subsystems; reactions are grouped by the subsystem or pathway that their identifiers have in BiGG, VMH, KEGG or MetaCyc, so a group may be only a fragment of its pathway.

reaction | equation | compartment | EC | gene rule | PMID
rxn00772_c: ATP:D-ribose 5-phosphotransferase | ATP + D-Ribose <=> ADP + H+ + ribose-5-phosphate | cytosol | 2.7.1.15 | 1423763_._3_._peg_._1349 | -
rxn00770_c: ATP:D-ribose-5-phosphate diphosphotransferase | ATP + ribose-5-phosphate <=> AMP + H+ + PRPP | cytosol | 2.7.6.1 | 1423763_._3_._peg_._1978 or 1423763_._3_._peg_._436 | -
rxn00778_c: D-Ribose 1,5-phosphomutase | Ribose 1-phosphate <=> ribose-5-phosphate | cytosol | 5.4.2.2, 5.4.2.7 | 1423763_._3_._peg_._1509 | -
rxn01123_c: ATP:2-dehydro-3-deoxy-D-gluconate 6-phosphotransferase | ATP + 2-keto-3-deoxygluconate <=> ADP + H+ + 2-Keto-3-deoxy-6-phosphogluconate | cytosol | 2.7.1.178, 2.7.1.45 | 1423763_._3_._peg_._1408 | -
rxn08647_c: ATP:(R)-glycerate 2-phosphotransferase | ATP + Glycerate <=> ADP + H+ + 2-Phospho-D-glycerate | cytosol | 2.7.1.-, 2.7.1.165, 2.7.1.31 | 1423763_._3_._peg_._554 | -
rxn01987_c: Deoxyribokinase | ADP + H+ + deoxyribose-5-phosphate <=> ATP + Thyminose | cytosol | 2.7.1.15 | 1423763_._3_._peg_._1349 | -
rxn01275_c: ATP:D-Gluconate 6-phosphotransferase | ATP + GLCN <=> ADP + H+ + 6-Phospho-D-gluconate | cytosol | 2.7.1.12 | 1423763_._3_._peg_._1048 or 1423763_._3_._peg_._1048 | -
rxn01115_c: 6-Phospho-D-gluconate:NADP+ 2-oxidoreductase (decarboxylating) | NADP + 6-Phospho-D-gluconate => NADPH + CO2 + D-Ribulose5-phosphate | cytosol | 1.1.1.351, 1.1.1.44 | 1423763_._3_._peg_._840 | -
rxn01116_c: D-Ribulose-5-phosphate 3-epimerase | D-Ribulose5-phosphate <=> D-Xylulose5-phosphate | cytosol | 5.1.3.1 | 1423763_._3_._peg_._566 or 1423763_._3_._peg_._1644 | -
rxn01187_c: D-Xylulose 5-phosphate D-glyceraldehyde-3-phosphate-lyase (adding phosphate; acetyl-phosphate-forming) | Phosphate + D-Xylulose5-phosphate => H2O + Glyceraldehyde3-phosphate + Acetylphosphate | cytosol | 4.1.2.22, 4.1.2.9 | 1423763_._3_._peg_._1343 | -
rxn01200_c: Sedoheptulose-7-phosphate:D-glyceraldehyde-3-phosphate glycolaldehyde transferase | Glyceraldehyde3-phosphate + Sedoheptulose7-phosphate => ribose-5-phosphate + D-Xylulose5-phosphate | cytosol | 2.2.1.1 | - | -
rxn00777_c: D-ribose-5-phosphate aldose-ketose-isomerase | D-Ribulose5-phosphate => ribose-5-phosphate | cytosol | 5.3.1.6 | - | -
rxn01975_c: beta-D-Glucose-6-phosphate:NADP+ 1-oxoreductase | NADP + beta-D-Glucose 6-phosphate <=> NADPH + H+ + 6-phospho-D-glucono-1-5-lactone | cytosol | 1.1.1.49 | 1423763_._3_._peg_._1100 | -
rxn01476_c: 6-Phospho-D-glucono-1,5-lactone lactonohydrolase | H2O + 6-phospho-D-glucono-1-5-lactone => H+ + 6-Phospho-D-gluconate | cytosol | 3.1.1.31 | 1423763_._3_._peg_._122 | -

Genes: 1423763_._3_._peg_._1349, 1423763_._3_._peg_._1408, 1423763_._3_._peg_._566, 1423763_._3_._peg_._1644, 1423763_._3_._peg_._554, 1423763_._3_._peg_._122, 1423763_._3_._peg_._1978, 1423763_._3_._peg_._436, 1423763_._3_._peg_._840, 1423763_._3_._peg_._1343, 1423763_._3_._peg_._1048, 1423763_._3_._peg_._1100, 1423763_._3_._peg_._1509